Recon4_OVCA (SysBioChalmers/EnzymeConstrained_humanModels): Eicosanoid metabolism
Organism: Homo sapiens
29 reactions and 34 genes.

reaction | equation | compartment | EC | gene rule | PMID
HMR_8545 | arachidonate + O2 -> 12(R)-HPETE | cytosol | 1.13.11.- | ALOX12B | -
HMR_8546 | (13E)-11alpha-hydroxy-9,15-dioxoprost-13-enoate + H+ + NADPH <-> NADP+ + prostaglandin E1 | cytosol | - | CBR1 | -
HMR_8550 | GSH + leukotriene A4 -> leukotriene C4 | endoplasmic reticulum | 4.4.1.20 | LTC4S | -
HMR_8548 | H2O + leukotriene C4 <-> glutamate + LTD4 | endoplasmic reticulum | 2.3.2.2 | GGT5 or GGT1 or GGT7 or GGT6 | -
HMR_8554 | arachidonate + H+ + NADPH + O2 -> 12-hydroxy-arachidonate + H2O + NADP+ | endoplasmic reticulum | 1.14.14.1 | CYP2F1 | -
HMR_8555 | arachidonate + H+ + NADPH + O2 -> 18-hydroxy-arachidonate + H2O + NADP+ | endoplasmic reticulum | 1.14.14.1 | CYP4F8 | -
HMR_8556 | arachidonate + H+ + NADPH + O2 -> 10-HETE + H2O + NADP+ | endoplasmic reticulum | 1.14.14.1 | CYP4F12 | -
HMR_8557 | arachidonate + H+ + NADPH + 2 O2 -> H2O + NADP+ + prostaglandin H2 | cytosol | 1.14.99.1 | PTGS2 or PTGS1 | -
HMR_8558 | arachidonate + H+ + NADPH + 2 O2 -> H2O + NADP+ + prostaglandin H2 | endoplasmic reticulum | 1.14.99.1 | PTGS2 or PTGS1 | -
HMR_8559 | prostaglandin D2 <-> prostaglandin H2 | endoplasmic reticulum | 5.3.99.2 | PTGDS or HPGDS | -
HMR_8560 | prostaglandin E2 <-> prostaglandin H2 | endoplasmic reticulum | 5.3.99.3 | PTGES3 or PTGES2 or PTGES | -
CBR2: Carbonyl Reductase [NADPH] 1 | H+ + NADPH + prostaglandin E2 -> NADP+ + prostaglandin F2alpha | cytosol | 1.1.1.197 | CBR1 | 8740524, 9740676
15KPROSTGF2c: Formation of 15-Keto-Prostaglandin F2A | NAD+ + prostaglandin F2alpha <-> H+ + NADH + 15-Keto-Prostaglandin F2A | cytosol | 1.1.1.141, 1.1.1.196 | HPGD | 21962087
RE3307M: Carbonyl Reductase (NADPH) | 6-trans-12-epi-LTB4 + NADP+ <-> 5-oxo-(6E)-12-epi-LTB4 + H+ + NADPH | mitochondria | 1.1.1.184 | DHRS4 | 9694844
RE3307X: Carbonyl Reductase (NADPH) | 6-trans-12-epi-LTB4 + NADP+ <-> 5-oxo-(6E)-12-epi-LTB4 + H+ + NADPH | peroxisome | 1.1.1.184 | DHRS4 | 9694844
RE3335M: Long-Chain-Fatty-Acid- Coenzyme A Ligase | 6,7-dihydro-5-oxo-12-epi-LTB4 + ATP + CoA <-> 5-oxo-12(R)-hydroxy-eicosa-(8E,10E,14Z)-trienoyl-CoA + AMP + PPi | mitochondria | 6.2.1.3 | ACSL4 or ACSL3 or ACSL1 or ACSL6 or ACSL5 | 9784915
RE3335R: Long-Chain-Fatty-Acid- Coenzyme A Ligase | 6,7-dihydro-5-oxo-12-epi-LTB4 + ATP + CoA <-> 5-oxo-12(R)-hydroxy-eicosa-(8E,10E,14Z)-trienoyl-CoA + AMP + PPi | endoplasmic reticulum | 6.2.1.3 | ACSL4 or ACSL3 or SLC27A2 or ACSL1 or ACSL6 or ACSL5 | 9784915
RE3335X: Long-Chain-Fatty-Acid- Coenzyme A Ligase | 6,7-dihydro-5-oxo-12-epi-LTB4 + ATP + CoA <-> 5-oxo-12(R)-hydroxy-eicosa-(8E,10E,14Z)-trienoyl-CoA + AMP + PPi | peroxisome | 6.2.1.3 | ACSL4 or ACSL3 or SLC27A2 or ACSL1 or ACSL6 or ACSL5 | 9784915
RE3345C: Long-Chain-Fatty-Acid- Coenzyme A Ligase | 6,7-dihydro-5-oxo-12-epi-LTB4 + ATP + CoA <-> 5-oxo-12(S)-hydroxy-eicosa-(8E,10E,14Z)-trienoyl-CoA + AMP + PPi | cytosol | 6.2.1.3 | ACSL6 | 9784915
RE3345M: Long-Chain-Fatty-Acid- Coenzyme A Ligase | 6,7-dihydro-5-oxo-12-epi-LTB4 + ATP + CoA <-> 5-oxo-12(S)-hydroxy-eicosa-(8E,10E,14Z)-trienoyl-CoA + AMP + PPi | mitochondria | 6.2.1.3 | ACSL4 or ACSL3 or ACSL1 or ACSL6 or ACSL5 | 9784915
RE3345R: Long-Chain-Fatty-Acid- Coenzyme A Ligase | 6,7-dihydro-5-oxo-12-epi-LTB4 + ATP + CoA <-> 5-oxo-12(S)-hydroxy-eicosa-(8E,10E,14Z)-trienoyl-CoA + AMP + PPi | endoplasmic reticulum | 6.2.1.3 | ACSL4 or ACSL3 or SLC27A2 or ACSL1 or ACSL6 or ACSL5 | 9784915
RE3345X: Long-Chain-Fatty-Acid- Coenzyme A Ligase | 6,7-dihydro-5-oxo-12-epi-LTB4 + ATP + CoA <-> 5-oxo-12(S)-hydroxy-eicosa-(8E,10E,14Z)-trienoyl-CoA + AMP + PPi | peroxisome | 6.2.1.3 | ACSL4 or ACSL3 or SLC27A2 or ACSL1 or ACSL6 or ACSL5 | 9784915
RE3434R: Leukotriene-B4 20-Monooxygenase | H+ + NADPH + O2 + 10,11-dihydro-12-epi-LTB4 -> 20-OH-10,11-dihydro-LTB4 + H2O + NADP+ | endoplasmic reticulum | 1.14.13.30 | CYP4F22 or CYP4F2 or CYP4F3 | 8244977, 9862787
RE3446M: Long-Chain-Fatty-Acid- Coenzyme A Ligase | 10,11-dihydro-12-epi-LTB4 + ATP + CoA <-> 10,11-dihydro-LTB4-CoA + AMP + PPi | mitochondria | 6.2.1.3 | ACSL4 or ACSL3 or ACSL1 or ACSL6 or ACSL5 | 9784915
RE3446R: Long-Chain-Fatty-Acid- Coenzyme A Ligase | ATP + CoA + 10,11-dihydro-12-epi-LTB4 <-> 10,11-dihydro-LTB4-CoA + AMP + PPi | endoplasmic reticulum | 6.2.1.3 | ACSL4 or ACSL3 or SLC27A2 or ACSL1 or ACSL6 or ACSL5 | 9784915
RE3446X: Long-Chain-Fatty-Acid- Coenzyme A Ligase | 10,11-dihydro-12-epi-LTB4 + ATP + CoA <-> 10,11-dihydro-LTB4-CoA + AMP + PPi | peroxisome | 6.2.1.3 | ACSL4 or ACSL3 or SLC27A2 or ACSL1 or ACSL6 or ACSL5 | 9784915
RE3493C | 5(S)-HpEPE + 2 H+ <-> 5(S)-HEPE + H2O | cytosol | 1.3.3.6 | - | 6330066
RE3580X: Acyl Coenzyme A Oxidase | O2 + omega-COOH-dinor-LTE4-CoA -> 18-COOH-(16E)-dinor-LTE5-CoA + H2O2 | peroxisome | 1.3.3.6 | ACAA1 or ACOX3 or ACOX1 or ACOX2 | 12054595
RE3582X: Dodecenoyl Coenzyme A Isomerase | 18-COOH-(15E)-dinor-LTE4-CoA <-> 16e-18-oxo-18-CoA-dinor-LTE4 | peroxisome | 5.3.3.8 | EHHADH or ECI2 | 12054595